Polyamine Metabolism in Anaeromyxobacter dehalogenans
Subsystem of Anaeromyxobacter dehalogenans 2CP-C SEED model (ModelSEED/ProjectNotebooks), a genome-scale metabolic model of Anaeromyxobacter dehalogenans. It holds 3 reactions and 3 genes.

reaction | equation | compartment | EC | gene rule | PMID
L-Arginine carboxy-lyase | L-Arginine + H+ -> CO2 + Agmatine | cytosol | 4.1.1.19 | peg.1889 | -
Agmatine amidinohydrolase | H2O + Agmatine <-> Urea + Putrescine | cytosol | 3.5.3.11 | peg.2576 | -
Methylthioadenosine methylthioribohydrolase | H2O + 5-Methylthioadenosine <-> Adenine + 5-Methylthio-D-ribose | cytosol | 3.2.2.9 | peg.2514 | -

Genes: peg.1889, peg.2514, peg.2576